# Metabolic pathways - Klebsiella pneumoniae subsp. pneumoniae KPNIH24 (part 4 of 11)
KEGG pathway kph01100
Organism: Klebsiella pneumoniae subsp. pneumoniae KPNIH24 (Prokaryotes > Bacteria > Enterobacteria > Klebsiella)
Genes are placed on KEGG's reference pathway by orthology. The organism may not use every step.

Ubiquinone biosynthesis, O2-independent, prokaryotes, chorismate (+ polyprenyl-PP) => ubiquinol (module M00989, complete in this genome)
Step 6: 2-Polyprenyl-6-methoxyphenol <=> 2-Methoxy-6-all-trans-polyprenyl-1,4-benzoquinol. 2-Polyprenyl-6-methoxyphenol + Prephenate + Acceptor <=> 2-Methoxy-6-all-trans-polyprenyl-1,4-benzoquinol + Phenylpyruvate + CO2 + Reduced acceptor (R13440, EC 1.97.1.15). Catalysed by 2-(all-trans-polyprenyl)phenol 6-hydroxylase (prephenate) UbiU: KPNIH24_05385; 2-(all-trans-polyprenyl)phenol 6-hydroxylase (prephenate) UbiV: KPNIH24_05380.
Step 7: 2-Methoxy-6-all-trans-polyprenyl-1,4-benzoquinol <=> 5-Methoxy-2-methyl-3-(all-trans-polyprenyl)benzene-1,4-diol. Reaction R09737 (ubiE), as in step 7 of module M00117.
Step 8: 5-Methoxy-2-methyl-3-(all-trans-polyprenyl)benzene-1,4-diol <=> 3-Demethylubiquinol. 5-Methoxy-2-methyl-3-(all-trans-polyprenyl)benzene-1,4-diol + Prephenate + Acceptor <=> 3-Demethylubiquinol + Phenylpyruvate + CO2 + Reduced acceptor (R13441, EC 1.97.1.15). Catalysed by 2-(all-trans-polyprenyl)phenol 6-hydroxylase (prephenate) UbiU: KPNIH24_05385; 2-(all-trans-polyprenyl)phenol 6-hydroxylase (prephenate) UbiV: KPNIH24_05380.
Step 9: 3-Demethylubiquinol <=> Ubiquinol. Reaction R12657 (KPNIH24_10115), as in step 9 of module M00117.

PreQ1 biosynthesis, GTP => 7-Aminomethyl-7-deazaguanine (module M00988, complete in this genome)
Step 1: GTP <=> Formamidopyrimidine nucleoside triphosphate. Reaction R00428 (folE), as in step 1 of module M00126.
Step 2: Formamidopyrimidine nucleoside triphosphate <=> 2,5-Diaminopyrimidine nucleoside triphosphate. Reaction R05046 (folE), as in step 2 of module M00126.
Step 3: 2,5-Diaminopyrimidine nucleoside triphosphate <=> 2,5-Diamino-6-(5'-triphosphoryl-3',4'-trihydroxy-2'-oxopentyl)-amino-4-oxopyrimidine. Reaction R05048 (folE), as in step 3 of module M00126.
Step 4: 2,5-Diamino-6-(5'-triphosphoryl-3',4'-trihydroxy-2'-oxopentyl)-amino-4-oxopyrimidine <=> 7,8-Dihydroneopterin 3'-triphosphate. Reaction R04639 (folE), as in step 4 of module M00126.
Step 5: 7,8-Dihydroneopterin 3'-triphosphate <=> 6-Carboxy-5,6,7,8-tetrahydropterin. 7,8-Dihydroneopterin 3'-triphosphate + H2O <=> 6-Carboxy-5,6,7,8-tetrahydropterin + Acetaldehyde + Triphosphate (R09959, EC 4.1.2.50). Catalysed by 6-pyruvoyltetrahydropterin/6-carboxytetrahydropterin synthase: KPNIH24_07815.
Step 6: 6-Carboxy-5,6,7,8-tetrahydropterin <=> 7-Carboxy-7-carbaguanine. 6-Carboxy-5,6,7,8-tetrahydropterin <=> 7-Carboxy-7-carbaguanine + Ammonia (R10002, EC 4.3.99.3). Catalysed by 7-carboxy-7-deazaguanine synthase: KPNIH24_07810.
Step 7: 7-Carboxy-7-carbaguanine <=> 7-Cyano-7-carbaguanine. 2 ATP + Ammonia + 7-Carboxy-7-carbaguanine <=> 2 AMP + 2 Diphosphate + 7-Cyano-7-carbaguanine (R09978, EC 6.3.4.20). Catalysed by 7-cyano-7-deazaguanine synthase: KPNIH24_23060.
Step 8: 7-Cyano-7-carbaguanine <=> 7-Aminomethyl-7-carbaguanine. 7-Aminomethyl-7-carbaguanine + 2 NADP+ <=> 7-Cyano-7-carbaguanine + 2 NADPH + 2 H+ (R07605, EC 1.7.1.13). Catalysed by 7-cyano-7-deazaguanine reductase: queF (KPNIH24_07730).

Shikimate pathway, phosphoenolpyruvate + erythrose-4P => chorismate (module M00022, complete in this genome)
Step 1: Phosphoenolpyruvate + D-Erythrose 4-phosphate <=> 2-Dehydro-3-deoxy-D-arabino-heptonate 7-phosphate. Phosphoenolpyruvate + D-Erythrose 4-phosphate + H2O <=> 2-Dehydro-3-deoxy-D-arabino-heptonate 7-phosphate + Orthophosphate (R01826, EC 2.5.1.54). Catalysed by 3-deoxy-7-phosphoheptulonate synthase: KPNIH24_08705, KPNIH24_12710, KPNIH24_20810.
Step 2: 2-Dehydro-3-deoxy-D-arabino-heptonate 7-phosphate <=> 3-Dehydroquinate. 2-Dehydro-3-deoxy-D-arabino-heptonate 7-phosphate <=> 3-Dehydroquinate + Orthophosphate (R03083, EC 4.2.3.4). Catalysed by 3-dehydroquinate synthase: aroB (KPNIH24_24485).
Step 3: 3-Dehydroquinate <=> 3-Dehydroshikimate. 3-Dehydroquinate <=> 3-Dehydroshikimate + H2O (R03084, EC 4.2.1.10). Catalysed by 3-dehydroquinate dehydratase I: KPNIH24_04005; 3-dehydroquinate dehydratase II: KPNIH24_04945.
Step 4: 3-Dehydroshikimate <=> Shikimate. Shikimate + NADP+ <=> 3-Dehydroshikimate + NADPH + H+ (R02413, EC 1.1.1.25). Catalysed by shikimate dehydrogenase: KPNIH24_24090.
Step 5: Shikimate <=> Shikimate 3-phosphate. ATP + Shikimate <=> ADP + Shikimate 3-phosphate (R02412, EC 2.7.1.71). Catalysed by shikimate kinase: KPNIH24_23445, aroK (KPNIH24_24490).
Step 6: Shikimate 3-phosphate <=> 5-O-(1-Carboxyvinyl)-3-phosphoshikimate. Phosphoenolpyruvate + Shikimate 3-phosphate <=> Orthophosphate + 5-O-(1-Carboxyvinyl)-3-phosphoshikimate (R03460, EC 2.5.1.19). Catalysed by 3-phosphoshikimate 1-carboxyvinyltransferase: KPNIH24_19685.
Step 7: 5-O-(1-Carboxyvinyl)-3-phosphoshikimate <=> Chorismate. 5-O-(1-Carboxyvinyl)-3-phosphoshikimate <=> Chorismate + Orthophosphate (R01714, EC 4.2.3.5). Catalysed by chorismate synthase: KPNIH24_09730.

NAD biosynthesis, aspartate => quinolinate => NAD (module M00115, complete in this genome)
Step 1: L-Aspartate <=> Iminoaspartate. L-Aspartate + Oxygen <=> Iminoaspartate + Hydrogen peroxide (R00481, EC 1.4.3.16). Catalysed by L-aspartate oxidase: KPNIH24_08825. Alternatively: L-Aspartate + NAD+ <=> Iminoaspartate + NADH + H+ (R07410, EC 1.4.1.21). Catalysed by aspartate dehydrogenase: KPNIH24_06740. Alternatively: L-Aspartate + NADP+ <=> Iminoaspartate + NADPH + H+ (R07407, EC 1.4.1.21). Catalysed by aspartate dehydrogenase: KPNIH24_06740.
Step 2: Iminoaspartate <=> Quinolinate. Quinolinate + 2 H2O + Orthophosphate <=> Iminoaspartate + Glycerone phosphate (R04292, EC 2.5.1.72). Catalysed by quinolinate synthase: KPNIH24_20830.
Step 3: Quinolinate <=> Nicotinate D-ribonucleotide. Nicotinate D-ribonucleotide + Diphosphate + CO2 <=> Quinolinate + 5-Phospho-alpha-D-ribose 1-diphosphate (R03348, EC 2.4.2.19). Catalysed by nicotinate-nucleotide pyrophosphorylase (carboxylating): KPNIH24_04195.
Step 4: Nicotinate D-ribonucleotide <=> Deamino-NAD+. ATP + Nicotinate D-ribonucleotide <=> Diphosphate + Deamino-NAD+ (R03005, EC 2.7.7.1, 2.7.7.18). Catalysed by nicotinate-nucleotide adenylyltransferase: KPNIH24_21260; HTH-type transcriptional regulator, transcriptional repressor of NAD biosynthesis genes: KPNIH24_03575.
Step 5: Deamino-NAD+ <=> NAD+. ATP + Deamino-NAD+ + Ammonia <=> AMP + Diphosphate + NAD+ (R00189, EC 6.3.1.5). Catalysed by NAD+ synthase: nadE (KPNIH24_17990).

Pyridoxal phosphate biosynthesis, erythrose-4P => pyridoxal-P (module M00124, complete in this genome)
Step 1: D-Erythrose 4-phosphate <=> 4-Phospho-D-erythronate. D-Erythrose 4-phosphate + NAD+ + H2O <=> 4-Phospho-D-erythronate + NADH + H+ (R01825, EC 1.2.1.72). Catalysed by D-erythrose 4-phosphate dehydrogenase: gapA (KPNIH24_06770).
Step 2: 4-Phospho-D-erythronate <=> 2-Oxo-3-hydroxy-4-phosphobutanoate. 4-Phospho-D-erythronate + NAD+ <=> 2-Oxo-3-hydroxy-4-phosphobutanoate + NADH + H+ (R04210, EC 1.1.1.290). Catalysed by erythronate-4-phosphate dehydrogenase: KPNIH24_09775.
Step 3: 2-Oxo-3-hydroxy-4-phosphobutanoate <=> O-Phospho-4-hydroxy-L-threonine. O-Phospho-4-hydroxy-L-threonine + 2-Oxoglutarate <=> 2-Oxo-3-hydroxy-4-phosphobutanoate + L-Glutamate (R05085, EC 2.6.1.52). Catalysed by phosphoserine aminotransferase: KPNIH24_19690.
Step 4: O-Phospho-4-hydroxy-L-threonine <=> 2-Amino-3-oxo-4-phosphonooxybutyrate. O-Phospho-4-hydroxy-L-threonine + NAD+ <=> 2-Amino-3-oxo-4-phosphonooxybutyrate + NADH + H+ (R05681, EC 1.1.1.262). Catalysed by 4-hydroxythreonine-4-phosphate dehydrogenase: pdxA (KPNIH24_03880).
Step 5: 2-Amino-3-oxo-4-phosphonooxybutyrate <=> 3-Amino-2-oxopropyl phosphate. 2-Amino-3-oxo-4-phosphonooxybutyrate <=> 3-Amino-2-oxopropyl phosphate + CO2 (R07406, EC 1.1.1.262). Catalysed by 4-hydroxythreonine-4-phosphate dehydrogenase: pdxA.
Step 6: 3-Amino-2-oxopropyl phosphate <=> Pyridoxine phosphate. 3-Amino-2-oxopropyl phosphate + 1-Deoxy-D-xylulose 5-phosphate <=> Pyridoxine phosphate + Orthophosphate + 2 H2O (R05838, EC 2.6.99.2). Catalysed by pyridoxine 5-phosphate synthase: KPNIH24_08875.
Step 7: Pyridoxine phosphate <=> Pyridoxal phosphate. Pyridoxine phosphate + Oxygen <=> Hydrogen peroxide + Pyridoxal phosphate (R00278, EC 1.4.3.5). Catalysed by pyridoxamine 5'-phosphate oxidase: KPNIH24_13660.

Trans-cinnamate degradation, trans-cinnamate => acetyl-CoA (module M00545, complete in this genome)
Step 1: trans-Cinnamate <=> cis-3-(3-Carboxyethenyl)-3,5-cyclohexadiene-1,2-diol. trans-Cinnamate + Oxygen + NADH + H+ <=> cis-3-(3-Carboxyethenyl)-3,5-cyclohexadiene-1,2-diol + NAD+ (R06783, EC 1.14.12.19). Catalysed by 3-phenylpropionate/trans-cinnamate dioxygenase ferredoxin reductase component: KPNIH24_06715.
Step 2: cis-3-(3-Carboxyethenyl)-3,5-cyclohexadiene-1,2-diol <=> trans-2,3-Dihydroxycinnamate. Reaction R06785. No gene is listed for this step.
Step 3: From the substrate of step 1: trans-Cinnamate <=> trans-3-Hydroxycinnamate. Reaction R06781. No gene is listed for this step.
Step 4: trans-3-Hydroxycinnamate <=> trans-2,3-Dihydroxycinnamate. trans-3-Hydroxycinnamate + Oxygen + NADH + H+ <=> trans-2,3-Dihydroxycinnamate + H2O + NAD+ (R06787, EC 1.14.13.127). Catalysed by 3-(3-hydroxy-phenyl)propionate hydroxylase: mhpA (KPNIH24_12930).
Step 5: trans-2,3-Dihydroxycinnamate <=> 2-Hydroxy-6-ketononatrienedioate. trans-2,3-Dihydroxycinnamate + Oxygen <=> 2-Hydroxy-6-ketononatrienedioate (R06788, EC 1.13.11.16). Catalysed by 2,3-dihydroxyphenylpropionate 1,2-dioxygenase: mhpB (KPNIH24_12935).
Step 6: 2-Hydroxy-6-ketononatrienedioate <=> 2-Hydroxy-2,4-pentadienoate. 2-Hydroxy-6-ketononatrienedioate + H2O <=> 2-Hydroxy-2,4-pentadienoate + Fumarate (R06789, EC 3.7.1.14). Catalysed by 2-hydroxy-6-oxonona-2,4-dienedioate hydrolase: KPNIH24_12940.
Step 7: 2-Hydroxy-2,4-pentadienoate <=> 4-Hydroxy-2-oxopentanoate. 2-Hydroxy-2,4-pentadienoate + H2O <=> 4-Hydroxy-2-oxopentanoate (R02601, EC 4.2.1.80). Catalysed by 2-keto-4-pentenoate hydratase: KPNIH24_12945.
Step 8: 4-Hydroxy-2-oxopentanoate <=> Acetaldehyde. Acetaldehyde + Pyruvate <=> 4-Hydroxy-2-oxopentanoate (R00750, EC 4.1.3.39). Catalysed by 4-hydroxy 2-oxovalerate aldolase: KPNIH24_12955.
Step 9: Acetaldehyde <=> Acetyl-CoA. Acetaldehyde + CoA + NAD+ <=> Acetyl-CoA + NADH + H+ (R00228, EC 1.2.1.10). Catalysed by aldehyde dehydrogenase: KPNIH24_09370; acetaldehyde dehydrogenase / alcohol dehydrogenase: KPNIH24_12525; acetaldehyde dehydrogenase: KPNIH24_12950.

Lysine degradation, bacteria, L-lysine => succinate (module M00956, complete in this genome)
Step 1: L-Lysine <=> Cadaverine. L-Lysine <=> Cadaverine + CO2 (R00462, EC 4.1.1.18). Catalysed by lysine decarboxylase: KPNIH24_04670, KPNIH24_22225.
Step 2: Cadaverine <=> 5-Aminopentanal. Cadaverine + 2-Oxoglutarate <=> 5-Aminopentanal + L-Glutamate (R12214, EC 2.6.1.82). Catalysed by putrescine aminotransferase: KPNIH24_05725.
Step 3: 5-Aminopentanal <=> 5-Aminopentanoate. 5-Aminopentanal + NAD+ + H2O <=> 5-Aminopentanoate + NADH + H+ (R12215, EC 1.2.1.19). Catalysed by aminobutyraldehyde dehydrogenase: KPNIH24_13925.
Step 4: 5-Aminopentanoate <=> 5-Oxopentanoate. 5-Aminopentanoate + 2-Oxoglutarate <=> 5-Oxopentanoate + L-Glutamate (R02274, EC 2.6.1.48). Catalysed by 4-aminobutyrate aminotransferase / (S)-3-amino-2-methylpropionate transaminase / 5-aminovalerate transaminase: KPNIH24_23880.
Step 5: 5-Oxopentanoate <=> Glutarate. 5-Oxopentanoate + NAD+ + H2O <=> Glutarate + NADH + H+ (R02401, EC 1.2.1.20). Catalysed by succinate-semialdehyde dehydrogenase / glutarate-semialdehyde dehydrogenase: KPNIH24_03185, gabD (KPNIH24_19075), gabD (KPNIH24_23875).
Step 6: Glutarate + 2-Oxoglutarate <=> (S)-2-Hydroxyglutarate + Succinate. Glutarate + 2-Oxoglutarate + Oxygen <=> (S)-2-Hydroxyglutarate + Succinate + CO2 (R12216, EC 1.14.11.64). Catalysed by glutarate dioxygenase: KPNIH24_23865.
Step 7: (S)-2-Hydroxyglutarate <=> 2-Oxoglutarate. (S)-2-Hydroxyglutarate + Quinone <=> 2-Oxoglutarate + Hydroquinone (R12217, EC 1.1.5.13). Catalysed by (S)-2-hydroxyglutarate dehydrogenase: KPNIH24_23870.

UDP-MurNAc biosynthesis, Fru-6P => UDP-MurNAc (module M00995, complete in this genome)
Step 1: D-Fructose 6-phosphate <=> D-Glucosamine 6-phosphate. L-Glutamine + D-Fructose 6-phosphate <=> L-Glutamate + D-Glucosamine 6-phosphate (R00768, EC 2.6.1.16). Catalysed by glutamine---fructose-6-phosphate transaminase (isomerizing): KPNIH24_26350.
Step 2: D-Glucosamine 6-phosphate <=> alpha-D-Glucosamine 1-phosphate. alpha-D-Glucosamine 1-phosphate <=> D-Glucosamine 6-phosphate (R02060, EC 5.4.2.10). Catalysed by phosphoglucosamine mutase: glmM (KPNIH24_05285).
Step 3: alpha-D-Glucosamine 1-phosphate <=> N-Acetyl-alpha-D-glucosamine 1-phosphate. Acetyl-CoA + alpha-D-Glucosamine 1-phosphate <=> CoA + N-Acetyl-alpha-D-glucosamine 1-phosphate (R05332, EC 2.3.1.157). Catalysed by bifunctional UDP-N-acetylglucosamine pyrophosphorylase / glucosamine-1-phosphate N-acetyltransferase: glmU (KPNIH24_26355).
Step 4: N-Acetyl-alpha-D-glucosamine 1-phosphate <=> UDP-N-acetyl-alpha-D-glucosamine. UTP + N-Acetyl-alpha-D-glucosamine 1-phosphate <=> Diphosphate + UDP-N-acetyl-alpha-D-glucosamine (R00416, EC 2.7.7.23). Catalysed by bifunctional UDP-N-acetylglucosamine pyrophosphorylase / glucosamine-1-phosphate N-acetyltransferase: glmU.
Step 5: UDP-N-acetyl-alpha-D-glucosamine <=> UDP-N-acetyl-3-(1-carboxyvinyl)-D-glucosamine. Phosphoenolpyruvate + UDP-N-acetyl-alpha-D-glucosamine <=> UDP-N-acetyl-3-(1-carboxyvinyl)-D-glucosamine + Orthophosphate (R00660, EC 2.5.1.7). Catalysed by UDP-N-acetylglucosamine 1-carboxyvinyltransferase: KPNIH24_05220.
Step 6: UDP-N-acetyl-3-(1-carboxyvinyl)-D-glucosamine <=> UDP-N-acetylmuramate. UDP-N-acetylmuramate + NAD+ <=> UDP-N-acetyl-3-(1-carboxyvinyl)-D-glucosamine + NADH + H+ (R03191, EC 1.3.1.98). Catalysed by UDP-N-acetylmuramate dehydrogenase: murB (KPNIH24_01040). Alternatively: UDP-N-acetylmuramate + NADP+ <=> UDP-N-acetyl-3-(1-carboxyvinyl)-D-glucosamine + NADPH + H+ (R03192, EC 1.3.1.98). Catalysed by UDP-N-acetylmuramate dehydrogenase: murB.

Tryptophan biosynthesis, chorismate => tryptophan (module M00023, complete in this genome)
Step 1: Chorismate <=> Anthranilate. Chorismate + Ammonia <=> Anthranilate + Pyruvate + H2O (R00985, EC 4.1.3.27). Catalysed by anthranilate synthase component I: KPNIH24_17815; anthranilate synthase/phosphoribosyltransferase: KPNIH24_17820. Alternatively: Chorismate + L-Glutamine <=> Anthranilate + Pyruvate + L-Glutamate (R00986, EC 4.1.3.27). Catalysed by anthranilate synthase component I: KPNIH24_17815; anthranilate synthase/phosphoribosyltransferase: KPNIH24_17820.
Step 2: Anthranilate <=> N-(5-Phospho-D-ribosyl)anthranilate. N-(5-Phospho-D-ribosyl)anthranilate + Diphosphate <=> Anthranilate + 5-Phospho-alpha-D-ribose 1-diphosphate (R01073, EC 2.4.2.18). Catalysed by anthranilate synthase/phosphoribosyltransferase: KPNIH24_17820.
Step 3: N-(5-Phospho-D-ribosyl)anthranilate <=> 1-(2-Carboxyphenylamino)-1-deoxy-D-ribulose 5-phosphate (R03509, EC 5.3.1.24). Catalysed by indole-3-glycerol phosphate synthase / phosphoribosylanthranilate isomerase: KPNIH24_17825.
Step 4: 1-(2-Carboxyphenylamino)-1-deoxy-D-ribulose 5-phosphate <=> Indoleglycerol phosphate. 1-(2-Carboxyphenylamino)-1-deoxy-D-ribulose 5-phosphate <=> Indoleglycerol phosphate + CO2 + H2O (R03508, EC 4.1.1.48). Catalysed by indole-3-glycerol phosphate synthase / phosphoribosylanthranilate isomerase: KPNIH24_17825.
Step 5: Indoleglycerol phosphate <=> L-Tryptophan. L-Serine + Indoleglycerol phosphate <=> L-Tryptophan + D-Glyceraldehyde 3-phosphate + H2O (R02722, EC 4.2.1.20). Catalysed by tryptophan synthase alpha chain: KPNIH24_17835; tryptophan synthase beta chain: KPNIH24_17830.

De novo pyrimidine biosynthesis, glutamine (+ PRPP) => UMP (module M00051, complete in this genome)
Step 1: L-Glutamine <=> Carbamoyl phosphate. 2 ATP + L-Glutamine + HCO3- + H2O <=> 2 ADP + Orthophosphate + L-Glutamate + Carbamoyl phosphate (R00575, EC 6.3.5.5). Catalysed by carbamoyl-phosphate synthase large subunit: carB (KPNIH24_03840); carbamoyl-phosphate synthase small subunit: KPNIH24_03835.
Step 2: Carbamoyl phosphate <=> N-Carbamoyl-L-aspartate. Carbamoyl phosphate + L-Aspartate <=> Orthophosphate + N-Carbamoyl-L-aspartate (R01397, EC 2.1.3.2). Catalysed by aspartate carbamoyltransferase catalytic subunit: KPNIH24_02595; aspartate carbamoyltransferase regulatory subunit: KPNIH24_02590.
Step 3: N-Carbamoyl-L-aspartate <=> (S)-Dihydroorotate. (S)-Dihydroorotate + H2O <=> N-Carbamoyl-L-aspartate (R01993, EC 3.5.2.3). Catalysed by dihydroorotase: KPNIH24_02500, KPNIH24_18770.
Step 4: (S)-Dihydroorotate <=> Orotate. (S)-Dihydroorotate + Quinone <=> Orotate + Hydroquinone (R01868, EC 1.3.5.2). Catalysed by dihydroorotate dehydrogenase: KPNIH24_19515.
Step 5: Orotate + 5-Phospho-alpha-D-ribose 1-diphosphate <=> Orotidine 5'-phosphate. Orotidine 5'-phosphate + Diphosphate <=> Orotate + 5-Phospho-alpha-D-ribose 1-diphosphate (R01870, EC 2.4.2.10). Catalysed by orotate phosphoribosyltransferase: pyrE (KPNIH24_25635).
Step 6: Orotidine 5'-phosphate <=> UMP. Orotidine 5'-phosphate <=> UMP + CO2 (R00965, EC 4.1.1.23). Catalysed by orotidine-5'-phosphate decarboxylase: KPNIH24_17715.

Glyoxylate cycle (module M00012, complete in this genome)
Step 1: Acetyl-CoA + Oxaloacetate <=> Citrate. Reaction R00351 (gltA), as in step 1 of module M00009.
Step 2: Citrate <=> cis-Aconitate. Reaction R01325 (KPNIH24_17740, KPNIH24_04260), as in step 2 of module M00009.
Step 3: cis-Aconitate <=> Isocitrate. Reaction R01900 (KPNIH24_17740, KPNIH24_04260), as in step 2 of module M00009.
Step 4: Isocitrate <=> Glyoxylate. Isocitrate <=> Succinate + Glyoxylate (R00479, EC 4.1.3.1). Catalysed by isocitrate/methylisocitrate lyase: KPNIH24_01265.
Step 5: Acetyl-CoA + Glyoxylate <=> (S)-Malate. (S)-Malate + CoA <=> Acetyl-CoA + H2O + Glyoxylate (R00472, EC 2.3.3.9). Catalysed by malate synthase: KPNIH24_01260.
Step 6: (S)-Malate <=> Oxaloacetate. Reaction R00342 (KPNIH24_05040), as in step 10 of module M00009.

Und-P-alpha-L-Ara4N biosynthesis, UDP-Glc => UDP-L-Ara4FN => Und-P-alpha-L-Ara4N (module M00761, complete in this genome)
Step 1: UDP-glucose <=> UDP-glucuronate. UDP-glucose + H2O + 2 NAD+ <=> UDP-glucuronate + 2 NADH + 2 H+ (R00286, EC 1.1.1.22). Catalysed by UDPglucose 6-dehydrogenase: KPNIH24_10840.
Step 2: UDP-glucuronate <=> UDP-L-Ara4O. UDP-glucuronate + NAD+ <=> UDP-L-Ara4O + CO2 + NADH + H+ (R07658, EC 1.1.1.305). Catalysed by UDP-4-amino-4-deoxy-L-arabinose formyltransferase / UDP-glucuronic acid dehydrogenase (UDP-4-keto-hexauronic acid decarboxylating): KPNIH24_24920.
Step 3: UDP-L-Ara4O <=> UDP-L-Ara4N. UDP-L-Ara4O + L-Glutamate <=> UDP-L-Ara4N + 2-Oxoglutarate (R07659, EC 2.6.1.87). Catalysed by UDP-4-amino-4-deoxy-L-arabinose-oxoglutarate aminotransferase: KPNIH24_24930.
Step 4: UDP-L-Ara4N <=> UDP-L-Ara4FN. 10-Formyltetrahydrofolate + UDP-L-Ara4N <=> Tetrahydrofolate + UDP-L-Ara4FN (R07660, EC 2.1.2.13). Catalysed by UDP-4-amino-4-deoxy-L-arabinose formyltransferase / UDP-glucuronic acid dehydrogenase (UDP-4-keto-hexauronic acid decarboxylating): KPNIH24_24920.
Step 5: UDP-L-Ara4FN <=> Undecaprenyl phosphate alpha-L-Ara4FN. UDP-L-Ara4FN + di-trans,poly-cis-Undecaprenyl phosphate <=> Undecaprenyl phosphate alpha-L-Ara4FN + UDP (R07661, EC 2.4.2.53). Catalysed by undecaprenyl-phosphate 4-deoxy-4-formamido-L-arabinose transferase: KPNIH24_24925.
Step 6: Undecaprenyl phosphate alpha-L-Ara4FN <=> Undecaprenyl phosphate alpha-L-Ara4N. Undecaprenyl phosphate alpha-L-Ara4FN + H2O <=> Undecaprenyl phosphate alpha-L-Ara4N + Formate (R07662, EC 3.5.1.-). Catalysed by undecaprenyl phosphate-alpha-L-ara4FN deformylase: KPNIH24_24915.

Pyrimidine deoxyribonucleotide biosynthesis, UDP => dTTP (module M00938, complete in this genome)
Step 1: UDP <=> dUDP. Reaction R02018 (KPNIH24_08385, KPNIH24_10110, KPNIH24_08380, KPNIH24_10105), as in step 7 of module M00053.
Step 2: dUDP <=> dUTP. Reaction R02331 (KPNIH24_09080), as in step 8 of module M00053.
Step 3: dUTP <=> dUMP. dUTP + H2O <=> dUMP + Diphosphate (R02100, EC 3.6.1.23). Catalysed by dUTP diphosphatase: KPNIH24_25625.
Step 4: dUMP <=> dTMP. dUMP + 5,10-Methylenetetrahydrofolate <=> Dihydrofolate + dTMP (R02101, EC 2.1.1.45). Catalysed by thymidylate synthase: KPNIH24_07295.
Step 5: dTMP <=> dTDP. ATP + dTMP <=> ADP + dTDP (R02094, EC 2.7.4.9). Catalysed by dTMP kinase: KPNIH24_18660.
Step 6: dTDP <=> dTTP. ATP + dTDP <=> ADP + dTTP (R02093, EC 2.7.4.6). Catalysed by nucleoside-diphosphate kinase: KPNIH24_09080.

Ornithine biosynthesis, glutamate => ornithine (module M00028, complete in this genome)
Step 1: L-Glutamate <=> N-Acetyl-L-glutamate. Acetyl-CoA + L-Glutamate <=> CoA + N-Acetyl-L-glutamate (R00259, EC 2.3.1.1). Catalysed by amino-acid N-acetyltransferase: KPNIH24_07345.
Step 2: N-Acetyl-L-glutamate <=> N-Acetyl-L-glutamate 5-phosphate. ATP + N-Acetyl-L-glutamate <=> ADP + N-Acetyl-L-glutamate 5-phosphate (R02649, EC 2.7.2.8). Catalysed by acetylglutamate kinase: KPNIH24_00515.
Step 3: N-Acetyl-L-glutamate 5-phosphate <=> N-Acetyl-L-glutamate 5-semialdehyde. N-Acetyl-L-glutamate 5-semialdehyde + Orthophosphate + NADP+ <=> N-Acetyl-L-glutamate 5-phosphate + NADPH + H+ (R03443, EC 1.2.1.38). Catalysed by N-acetyl-gamma-glutamyl-phosphate reductase: KPNIH24_00510.
Step 4: N-Acetyl-L-glutamate 5-semialdehyde <=> N-Acetylornithine. N-Acetylornithine + 2-Oxoglutarate <=> N-Acetyl-L-glutamate 5-semialdehyde + L-Glutamate (R02283, EC 2.6.1.11). Catalysed by acetylornithine/N-succinyldiaminopimelate aminotransferase: argD.
Step 5: N-Acetylornithine <=> L-Ornithine. N-Acetylornithine + H2O <=> Acetate + L-Ornithine (R00669, EC 3.5.1.16). Catalysed by acetylornithine deacetylase: KPNIH24_00505.

Guanine ribonucleotide biosynthesis, IMP => GDP,GTP (module M00050, complete in this genome)
Step 1: IMP <=> Xanthosine 5'-phosphate. IMP + NAD+ + H2O <=> Xanthosine 5'-phosphate + NADH + H+ (R01130, EC 1.1.1.205). Catalysed by IMP dehydrogenase: KPNIH24_09135.
Step 2: Xanthosine 5'-phosphate <=> GMP. ATP + Xanthosine 5'-phosphate + Ammonia <=> AMP + Diphosphate + GMP (R01230, EC 6.3.5.2). Catalysed by GMP synthase (glutamine-hydrolysing): guaA (KPNIH24_09140), KPNIH24_14465, KPNIH24_14655. Alternatively: ATP + Xanthosine 5'-phosphate + L-Glutamine + H2O <=> AMP + Diphosphate + GMP + L-Glutamate (R01231, EC 6.3.5.2). Catalysed by GMP synthase (glutamine-hydrolysing): guaA, KPNIH24_14465, KPNIH24_14655.
Step 3: GMP <=> GDP. ATP + GMP <=> ADP + GDP (R00332, EC 2.7.4.8). Catalysed by guanylate kinase: gmk (KPNIH24_25695).
Step 4: GDP <=> GTP. ATP + GDP <=> ADP + GTP (R00330, EC 2.7.4.6). Catalysed by nucleoside-diphosphate kinase: KPNIH24_09080.

Pyrimidine ribonucleotide biosynthesis, UMP => UDP/UTP,CDP/CTP (module M00052, complete in this genome)
Step 1: UMP <=> UDP. ATP + UMP <=> ADP + UDP (R00158, EC 2.7.4.22). Catalysed by uridylate kinase: KPNIH24_04595.
Step 2: UDP <=> UTP. ATP + UDP <=> ADP + UTP (R00156, EC 2.7.4.6). Catalysed by nucleoside-diphosphate kinase: KPNIH24_09080.
Step 3: UTP <=> CTP. ATP + UTP + Ammonia <=> ADP + Orthophosphate + CTP (R00571, EC 6.3.4.2). Catalysed by CTP synthase: pyrG (KPNIH24_07795). Alternatively: ATP + UTP + L-Glutamine + H2O <=> ADP + Orthophosphate + CTP + L-Glutamate (R00573, EC 6.3.4.2). Catalysed by CTP synthase: pyrG.
Step 4: CTP <=> CDP. ATP + CDP <=> ADP + CTP (R00570, EC 2.7.4.6). Catalysed by nucleoside-diphosphate kinase: KPNIH24_09080.

GABA biosynthesis, prokaryotes, putrescine => GABA (module M00136, complete in this genome)
Step 1: Putrescine <=> gamma-L-Glutamylputrescine. ATP + L-Glutamate + Putrescine <=> ADP + Orthophosphate + gamma-L-Glutamylputrescine (R07414, EC 6.3.1.11). Catalysed by gamma-glutamylputrescine synthase: KPNIH24_19030.
Step 2: gamma-L-Glutamylputrescine <=> gamma-Glutamyl-gamma-aminobutyraldehyde. gamma-L-Glutamylputrescine + H2O + Oxygen <=> gamma-Glutamyl-gamma-aminobutyraldehyde + Ammonia + Hydrogen peroxide (R07415, EC 1.4.3.-). Catalysed by gamma-glutamylputrescine oxidase: KPNIH24_19050, KPNIH24_22025.
Step 3: gamma-Glutamyl-gamma-aminobutyraldehyde <=> 4-(L-gamma-Glutamylamino)butanoate. gamma-Glutamyl-gamma-aminobutyraldehyde + NAD+ + H2O <=> 4-(L-gamma-Glutamylamino)butanoate + NADH + H+ (R07417, EC 1.2.1.99). Catalysed by 4-(gamma-glutamylamino)butanal dehydrogenase: KPNIH24_19045. Alternatively: gamma-Glutamyl-gamma-aminobutyraldehyde + NADP+ + H2O <=> 4-(L-gamma-Glutamylamino)butanoate + NADPH + H+ (R07418, EC 1.2.1.99). Catalysed by 4-(gamma-glutamylamino)butanal dehydrogenase: KPNIH24_19045.
Step 4: 4-(L-gamma-Glutamylamino)butanoate <=> 4-Aminobutanoate. 4-(L-gamma-Glutamylamino)butanoate + H2O <=> 4-Aminobutanoate + L-Glutamate (R07419, EC 3.5.1.94). Catalysed by gamma-glutamyl-gamma-aminobutyrate hydrolase: KPNIH24_19035.

Glucuronate degradation, glucuronate => pyruvate + glyceraldehyde-3P (module M00061, complete in this genome)
Step 1: D-Glucuronate <=> D-Fructuronate (R01482, EC 5.3.1.12). Catalysed by glucuronate isomerase: KPNIH24_05630.
Step 2: D-Fructuronate <=> D-Mannonate. D-Mannonate + NAD+ <=> D-Fructuronate + NADH + H+ (R02454, EC 1.1.1.57). Catalysed by fructuronate reductase: KPNIH24_15765.
Step 3: D-Mannonate <=> 2-Dehydro-3-deoxy-D-gluconate. D-Mannonate <=> 2-Dehydro-3-deoxy-D-gluconate + H2O (R05606, EC 4.2.1.8). Catalysed by mannonate dehydratase: KPNIH24_05115, KPNIH24_10300.
Step 4: 2-Dehydro-3-deoxy-D-gluconate <=> 2-Dehydro-3-deoxy-6-phospho-D-gluconate. ATP + 2-Dehydro-3-deoxy-D-gluconate <=> ADP + 2-Dehydro-3-deoxy-6-phospho-D-gluconate (R01541, EC 2.7.1.45). Catalysed by 2-dehydro-3-deoxygluconokinase: KPNIH24_25075, KPNIH24_25270.
Step 5: 2-Dehydro-3-deoxy-6-phospho-D-gluconate <=> Pyruvate + D-Glyceraldehyde 3-phosphate. 2-Dehydro-3-deoxy-6-phospho-D-gluconate <=> D-Glyceraldehyde 3-phosphate + Pyruvate (R05605, EC 4.1.2.14). Catalysed by 2-dehydro-3-deoxyphosphogluconate aldolase / (4S)-4-hydroxy-2-oxoglutarate aldolase: KPNIH24_11655.

ADP-LDmanHep biosynthesis, sedoheptulose-7P => ADP-LDmanHep (module M00064, complete in this genome)
Step 1: Sedoheptulose 7-phosphate <=> D-glycero-beta-D-manno-Heptose 7-phosphate (R05645, EC 5.3.1.28). Catalysed by D-sedoheptulose 7-phosphate isomerase: gmhA (KPNIH24_23975).
Step 2: D-glycero-beta-D-manno-Heptose 7-phosphate <=> D-glycero-beta-D-manno-Heptose 1,7-bisphosphate. ATP + D-glycero-beta-D-manno-Heptose 7-phosphate <=> ADP + D-glycero-beta-D-manno-Heptose 1,7-bisphosphate (R05646, EC 2.7.1.167). Catalysed by D-beta-D-heptose 7-phosphate kinase / D-beta-D-heptose 1-phosphate adenosyltransferase: KPNIH24_05965.
Step 3: D-glycero-beta-D-manno-Heptose 1,7-bisphosphate <=> D-glycero-beta-D-manno-Heptose 1-phosphate. D-glycero-beta-D-manno-Heptose 1,7-bisphosphate + H2O <=> D-glycero-beta-D-manno-Heptose 1-phosphate + Orthophosphate (R05647, EC 3.1.3.82). Catalysed by D-glycero-D-manno-heptose 1,7-bisphosphate phosphatase: KPNIH24_04745.
Step 4: D-glycero-beta-D-manno-Heptose 1-phosphate <=> ADP-D-glycero-beta-D-manno-heptose. ATP + D-glycero-beta-D-manno-Heptose 1-phosphate <=> Diphosphate + ADP-D-glycero-beta-D-manno-heptose (R05644, EC 2.7.7.70). Catalysed by D-beta-D-heptose 7-phosphate kinase / D-beta-D-heptose 1-phosphate adenosyltransferase: KPNIH24_05965.
Step 5: ADP-D-glycero-beta-D-manno-heptose <=> ADP-L-glycero-beta-D-manno-heptose (R05176, EC 5.1.3.20). Catalysed by ADP-L-glycero-D-manno-heptose 6-epimerase: rfaD (KPNIH24_25530).

Pantothenate biosynthesis, valine/L-aspartate => pantothenate (module M00119, complete in this genome)
Step 1: L-Valine <=> 3-Methyl-2-oxobutanoic acid. Reaction R01214 (KPNIH24_00625), as in step 5 of module M00019.
Step 2: 3-Methyl-2-oxobutanoic acid <=> 2-Dehydropantoate. 5,10-Methylenetetrahydrofolate + 3-Methyl-2-oxobutanoic acid + H2O <=> Tetrahydrofolate + 2-Dehydropantoate (R01226, EC 2.1.2.11). Catalysed by 3-methyl-2-oxobutanoate hydroxymethyltransferase: panB (KPNIH24_04360).
Step 3: 2-Dehydropantoate <=> (R)-Pantoate. (R)-Pantoate + NADP+ <=> 2-Dehydropantoate + NADPH + H+ (R02472, EC 1.1.1.169). Catalysed by 2-dehydropantoate 2-reductase: KPNIH24_16390, KPNIH24_23205.
Step 4: New starting compound: L-Aspartate <=> beta-Alanine. L-Aspartate <=> beta-Alanine + CO2 (R00489, EC 4.1.1.11). Catalysed by aspartate 1-decarboxylase: KPNIH24_04350.
Step 5: (R)-Pantoate + beta-Alanine <=> Pantothenate. ATP + (R)-Pantoate + beta-Alanine <=> AMP + Diphosphate + Pantothenate (R02473, EC 6.3.2.1). Catalysed by pantoate--beta-alanine ligase: panC (KPNIH24_04355).

Coenzyme A biosynthesis, pantothenate => CoA (module M00120, complete in this genome)
Step 1: Pantothenate <=> D-4'-Phosphopantothenate. ATP + Pantothenate <=> ADP + D-4'-Phosphopantothenate (R03018, EC 2.7.1.33). Catalysed by type I pantothenate kinase: KPNIH24_01050.
Step 2: D-4'-Phosphopantothenate <=> (R)-4'-Phosphopantothenoyl-L-cysteine. CTP + D-4'-Phosphopantothenate + L-Cysteine <=> CMP + Diphosphate + (R)-4'-Phosphopantothenoyl-L-cysteine (R04231, EC 6.3.2.5). Catalysed by phosphopantothenoylcysteine decarboxylase / phosphopantothenate---cysteine ligase: KPNIH24_25620.
Step 3: (R)-4'-Phosphopantothenoyl-L-cysteine <=> Pantetheine 4'-phosphate. (R)-4'-Phosphopantothenoyl-L-cysteine <=> Pantetheine 4'-phosphate + CO2 (R03269, EC 4.1.1.36). Catalysed by phosphopantothenoylcysteine decarboxylase / phosphopantothenate---cysteine ligase: KPNIH24_25620.
Step 4: Pantetheine 4'-phosphate <=> Dephospho-CoA. ATP + Pantetheine 4'-phosphate <=> Diphosphate + Dephospho-CoA (R03035, EC 2.7.7.3). Catalysed by pantetheine-phosphate adenylyltransferase: coaD (KPNIH24_25595).
Step 5: Dephospho-CoA <=> CoA. ATP + Dephospho-CoA <=> ADP + CoA (R00130, EC 2.7.1.24). Catalysed by dephospho-CoA kinase: coaE (KPNIH24_04170).

Biotin biosynthesis, pimeloyl-ACP/CoA => biotin (module M00123, complete in this genome)
Step 1: Pimeloyl-[acyl-carrier protein] <=> 8-Amino-7-oxononanoate. Pimeloyl-[acyl-carrier protein] + L-Alanine <=> 8-Amino-7-oxononanoate + Acyl-carrier protein + CO2 (R10124, EC 2.3.1.47). Catalysed by 8-amino-7-oxononanoate synthase: KPNIH24_20635.
Step 2: New starting compound: Pimeloyl-CoA <=> 8-Amino-7-oxononanoate. Pimeloyl-CoA + L-Alanine <=> 8-Amino-7-oxononanoate + CoA + CO2 (R03210, EC 2.3.1.47). Catalysed by 8-amino-7-oxononanoate synthase: KPNIH24_20635.
